A KEGG organism pathway
Organism: Pandoraea apista (Prokaryotes > Bacteria > Betaproteobacteria > Pandoraea)
Genes are placed on KEGG's reference pathway by orthology. The organism may not use every step.

[Reaction sequence 1 (genes listed for only part of it)]
1. Sulfate => Adenylyl sulfate. ATP + Sulfate <=> Diphosphate + Adenylyl sulfate (R00529, EC 2.7.7.4). Catalysed by sulfate adenylyltransferase subunit 1: SG18_14930; sulfate adenylyltransferase subunit 2: SG18_14925.
2. Adenylyl sulfate => 3'-Phosphoadenylyl sulfate. Reaction R00509. No gene is listed for this step.
3. 3'-Phosphoadenylyl sulfate => Sulfite. Thioredoxin + 3'-Phosphoadenylyl sulfate <=> Thioredoxin disulfide + Sulfite + Adenosine 3',5'-bisphosphate (R02021, EC 1.8.4.8). Catalysed by phosphoadenosine phosphosulfate reductase: SG18_14920.
4. Sulfite => Hydrogen sulfide. Hydrogen sulfide + 3 NADP+ + 3 H2O <=> Sulfite + 3 NADPH + 3 H+ (R00858, EC 1.8.1.2). Catalysed by sulfite reductase (NADPH) flavoprotein alpha-component: SG18_21440, SG18_22490; sulfite reductase (NADPH) hemoprotein beta-component: SG18_22495, SG18_22570.

[Further reactions]
- Thiosulfate => Sulfate. Thiosulfate + 5 H2O + 8 Ferricytochrome c <=> 2 Sulfate + 8 Ferrocytochrome c + 10 H+ (R10151). Catalysed by L-cysteine S-thiosulfotransferase: SG18_07925; L-cysteine S-thiosulfotransferase: SG18_07920; S-sulfosulfanyl-L-cysteine sulfohydrolase: SG18_07910; sulfane dehydrogenase subunit SoxC: SG18_07950; sulfur-oxidizing protein SoxY: SG18_07935; sulfur-oxidizing protein SoxZ: SG18_07930; S-disulfanyl-L-cysteine oxidoreductase SoxD: SG18_07945.
- Hydrogen sulfide => Sulfur. Hydrogen sulfide + 2 Ferricytochrome c <=> Sulfur + 2 Ferrocytochrome c + 2 H+ (R09499, EC 1.8.2.3). Catalysed by sulfide dehydrogenase [flavocytochrome c] flavoprotein chain: SG18_07965; cytochrome subunit of sulfide dehydrogenase: SG18_07970.

This pathway is Sulfur cycle - Pandoraea apista.
KEGG pathway papi01320
Class: Pathway map

[Modules complete in this genome]
- Sulfur oxidation, SOX system, thiosulfate => sulfate (M00595)
- Sulfide oxidation, sulfide => sulfur (M00985)
